adenine and adenosine salvage V in an organism or community that the file does not name
Subsystem of IAI1 (PaulineGHG/aucomana), a genome-scale metabolic model of an organism or community that the file does not name. It holds 3 reactions and 3 genes.

reaction | equation | compartment | EC | gene rule | PMID
ADENODEAMIN-RXN: adenosine deaminase | adenosine + H+ + H2O -> inosine + ammonium | cytosol | - | ECIAI1_1674 | -
INOSINEKIN-RXN: inosine/guanosine kinase | inosine + ATP -> H+ + IMP + ADP | cytosol | - | ECIAI1_0480 | -
ADENPHOSPHOR-RXN: purine-nucleoside phosphorylase | adenosine + phosphate <-> adenine + α-D-ribose-1-phosphate | cytosol | - | ECIAI1_4607 | -